"Aromatic amino acid biosynthesis, Phenylalanine, tyrosine and tryptophan biosynthesis" in an organism or community that the file does not name
Subsystem of iPfu, Genome-scale metabolic model of Pyrococcus furiosus Strain DSM 3638 (zhanglab/GEM-iPfu), a genome-scale metabolic model of an organism or community that the file does not name. It holds 17 reactions and 17 genes.

- Diphosphate + N-(5-Phospho-D-ribosyl)anthranilate ⇌ Anthranilate + 5-Phospho-alpha-D-ribose 1-diphosphate (PRPP) in the cytosol. Anthranilate phosphoribosyltransferase (AnPRT) (EC 2.4.2.18), encoded by PF1710. PMID 28781961. "Most of PRTs have been shown to utilize Mg2+ as divalent cation for enzyme activity. However, Salmonella typhimurium and P. carotovorum AnPRT enzymes have been found to utilize other metal ions, including Mn2+ and Co2+ in addition to Mg2+, for enzyme activity."
- ATP + Shikimate (SHK) → ADP + Shikimate 3-phosphate in the cytosol. Archaeal shikimate kinase (SHK Kinase) (EC 2.7.1.71), encoded by PF1694. PMID 11114929, 24602988. "archaea express a novel shikimate kinase family which, in contrast to its bacterial and eukaryotic counterpart, belongs to the GHMPkinase superfamily, has been reported in Methanocaldococcus jannaschii."
- Phosphoenolpyruvate (PEP) + Shikimate 3-phosphate ⇌ Phosphate + 5-Enolpyruvylshikimate 3-phosphate (EPSP) in the cytosol. 3-phosphoshikimate 1-carboxyvinyltransferase (EPSP synthase) (EC 2.5.1.19), encoded by PF1699. PMID 24602988.
- 5-Enolpyruvylshikimate 3-phosphate (EPSP) → Phosphate + Chorismate in the cytosol. Chorismate synthase (CS) (EC 4.2.3.5), encoded by PF1700. PMID 24602988.
- Ammonia + Chorismate → H2O + Pyruvate (Pyr) + Anthranilate in the cytosol. Anthranilate synthase (AS), Ammonia depedent (EC 4.1.3.27), encoded by PF1709 and PF1708. PMID 11237738. "significant inhibition by L-tryptophan was observed in T.kodakarensis, which is distinct from previously reported ASs."
- L-Glutamine (Gln-L) + Chorismate → Pyruvate (Pyr) + L-Glutamic acid (Glu-L) + Anthranilate in the cytosol. Anthranilate synthase (AS), Glutamine depedent (EC 4.1.3.27), encoded by PF1709 and PF1708. PMID 11237738. "significant inhibition by L-tryptophan was observed in T.kodakarensis, which is distinct from previously reported ASs."
- Chorismate ⇌ Prephenate in the cytosol. Monofunctional and thermalstable chorismate mutase (CM) (EC 5.4.99.5), encoded by PF1701. PMID 9665711, 24602988.
- Prephenate ⇌ H2O + CO2 + Phenylpyruvate in the cytosol. Monofunctional and thermalstable prephenate dehydratase (PDT) (EC 4.2.1.51), encoded by PF0291. PMID 17115705.
- NADP + Shikimate (SHK) ⇌ NADPH + Proton (H+) + 3-Dehydroshikimate in the cytosol. Shikimate 5-dehydrogenase (SDH) (EC 1.1.1.25), encoded by PF1693. PMID 12906831.
- 3-Dehydroquinate (DHQ) ⇌ H2O + 3-Dehydroshikimate in the cytosol. Archaeal 3-dehydroquinate dehydratase (DHQase) (EC 4.2.1.10), encoded by PF1692. PMID 18931429, 21603259, 24602988. "archaeal DHQase have shorter helical regions than bacterial orthologs of known structure, based on literature (pmid:18931429)."
- N-(5-Phospho-D-ribosyl)anthranilate ⇌ 1-(2-Carboxyphenylamino)-1-deoxy-D-ribulose 5-phosphate in the cytosol. Phosphoribosyl anthranilate isomerase (PRAI) (EC 5.3.1.24), encoded by PF1707. PMID 23090397.
- 1-(2-Carboxyphenylamino)-1-deoxy-D-ribulose 5-phosphate ⇌ H2O + CO2 + Indoleglycerol phosphate (IGP) in the cytosol. Indoleglycerol phosphate synthase (InGPS) (EC 4.1.1.48), encoded by PF1711. PMID 30264228. "Thermal inactivation studies of recombinant PfInGPS at 100 C demonstrated that the protein was highly stable at this temperature with a half-life of 200 min. The half-lives of highly thermostable enzymes from bacteria and archaea are available in literature at 90 C, with the half-life less than 15 min."
- Indoleglycerol phosphate (IGP) ⇌ Glyceraldehyde 3-phosphate (GAP) + Indole in the cytosol. Tryptophan synthase alpha subunit (TrpA) (EC 4.2.1.20), encoded by PF1705. PMID 11118452, 12435500, 24835339. "a part of multi-step reaction (ec 4.2.1.20, see R02722, R02340+R00674); this part is only catalyzed by alpha subunit."
- Glyceraldehyde 3-phosphate (GAP) + Sedoheptulose 7-phosphate ⇌ alpha-D-Ribose 5-phosphate (R5P) + D-Xylulose 5-phosphate in the cytosol. sedoheptulose-7-phosphate:D-glyceraldehyde-3-phosphate glycolaldehyde transferase, Transketolase (TK) (EC 2.2.1.1), encoded by PF1689 and PF1688. PMID 24600042, 12921536, 24602988. "TPP-dependent enzyme (see R06863+R06861)"
- D-Fructose 6-phosphate (F6P) + Glyceraldehyde 3-phosphate (GAP) ⇌ D-Xylulose 5-phosphate + D-Erythrose 4-phosphate (E4P) in the cytosol. beta-D-Fructose 6-phosphate:D-glyceraldehyde-3-phosphate glycolaldehyde transferase, Transketolase (TK) (EC 2.2.1.1), encoded by PF1689 and PF1688. PMID 24600042, 12921536, 24602988. "beta-D-Fructose 6-phosphate (C05345) change to generic D-Fructose 6-phosphate (C00085), to keep consistent as other reactions in the GEM"
- H2O + Phosphoenolpyruvate (PEP) + D-Erythrose 4-phosphate (E4P) → Phosphate + 2-Dehydro-3-deoxy-D-arabino-heptonate 7-phosphate (DAH7P) in the cytosol. 3-deoxy-D-arabino-heptulosonate 7-phosphate synthase (DAH7PS) (EC 2.5.1.54), encoded by PF1690. PMID 16142893, 24602988. "DAH7PS is situated at a critical regulatory checkpoint, at which pathway input can be efficiently modulated to respond to changes in the concentration of pathway outputs."
- 2-Dehydro-3-deoxy-D-arabino-heptonate 7-phosphate (DAH7P) ⇌ Phosphate + 3-Dehydroquinate (DHQ) in the cytosol. 3-Dehydroquinate synthase type II (DHQS) (EC 4.2.3.4), encoded by PF1691. PMID 21603259, 24602988.